Pichia pastoris (opencobra/cobratoolbox): Glycerolipid metabolism
Organism: Komagataella pastoris
12 reactions and 13 genes.

reaction | equation | compartment | EC | gene rule | PMID
Phospholipid:1,2-diacyl-sn-glycerol O-acyltransferase | 1,2-Diacyl-sn-glycerol_C5H6O5R2 + Phospholipids -> Triacylglycerol_C6H5O6R3 + Lysophospholipid_C4H7O7PR2 | cytoplasm | - | PAS_chr3_0218 or PAS_chr1-1_0009 or PAS_chr2-1_0878 | -
triacylglycerol acylhydrolase | H2O_H2O + Triacylglycerol_C6H5O6R3 -> 0.1265 (9Z,12Z,15Z)-Octadecatrienoic acid_C18H30O2 + 0.167 Hexadecanoic acid_C16H32O2 + 0.0305 Octadecanoic acid_C18H36O2 + 0.3415 (9Z)-Octadecenoic acid_C18H34O2 + 0.293 (9Z,12Z)-Octadecadienoic acid_C18H32O2 + 1,2-Diacyl-sn-glycerol 3-phosphate | cytoplasm | - | PAS_chr2-1_0279 or PAS_chr2-1_0794 | -
triacylglycerol acylhydrolase | H2O_H2O + 1,2-Diacyl-sn-glycerol 3-phosphate -> 0.1265 (9Z,12Z,15Z)-Octadecatrienoic acid_C18H30O2 + 0.167 Hexadecanoic acid_C16H32O2 + 0.0305 Octadecanoic acid_C18H36O2 + 0.3415 (9Z)-Octadecenoic acid_C18H34O2 + 0.293 (9Z,12Z)-Octadecadienoic acid_C18H32O2 + 1-Acyl-sn-glycerol 3-phosphate_C4H8O7PR | cytoplasm | - | PAS_chr2-1_0279 or PAS_chr2-1_0794 | -
acyl-CoA:1-acyl-sn-glycerol-3-phosphate 2-O-acyltransferase | 0.167 Palmitoyl-CoA_C37H66N7O17P3S + 0.3415 (9Z)-Octadecenoyl-CoA_C39H68N7O17P3S + 0.293 (9Z,12Z)-Octadecadienoyl-CoA_C39H66N7O17P3S + 0.1265 (9Z,12Z,15Z)-Octadecatrienoyl-CoA_C39H64N7O17P3S + 0.0305 Stearoyl-CoA_C39H70N7O17P3S + 1-Acyl-sn-glycerol 3-phosphate_C4H8O7PR -> CoA_C21H36N7O16P3S + 1,2-Diacyl-sn-glycerol 3-phosphate_C5H7O8PR2 | cytoplasm | - | PAS_chr1-3_0156 or PAS_chr3_0271 | -
acyl-CoA:1,2-diacyl-sn-glycerol O-acyltransferase | 0.167 Palmitoyl-CoA_C37H66N7O17P3S + 0.3415 (9Z)-Octadecenoyl-CoA_C39H68N7O17P3S + 0.293 (9Z,12Z)-Octadecadienoyl-CoA_C39H66N7O17P3S + 0.1265 (9Z,12Z,15Z)-Octadecatrienoyl-CoA_C39H64N7O17P3S + 0.0305 Stearoyl-CoA_C39H70N7O17P3S + 1,2-Diacyl-sn-glycerol 3-phosphate_C5H7O8PR2 -> CoA_C21H36N7O16P3S + Triacylglycerol_C6H5O6R3 | cytoplasm | - | PAS_chr2-1_0694 or PAS_chr3_0218 | -
triacylglycerol acylhydrolase | H2O_H2O + 1-Acyl-sn-glycerol 3-phosphate_C4H8O7PR -> 0.1265 (9Z,12Z,15Z)-Octadecatrienoic acid_C18H30O2 + 0.167 Hexadecanoic acid_C16H32O2 + 0.0305 Octadecanoic acid_C18H36O2 + 0.3415 (9Z)-Octadecenoic acid_C18H34O2 + 0.293 (9Z,12Z)-Octadecadienoic acid_C18H32O2 + sn-Glycerol 3-phosphate_C3H9O6P | cytoplasm | - | PAS_chr2-1_0279 or PAS_chr2-1_0794 | -
acyl-CoA:sn-glycerol-3-phosphate 1-O-acyltransferase | 0.167 Palmitoyl-CoA_C37H66N7O17P3S + 0.3415 (9Z)-Octadecenoyl-CoA_C39H68N7O17P3S + 0.293 (9Z,12Z)-Octadecadienoyl-CoA_C39H66N7O17P3S + 0.1265 (9Z,12Z,15Z)-Octadecatrienoyl-CoA_C39H64N7O17P3S + 0.0305 Stearoyl-CoA_C39H70N7O17P3S + sn-Glycerol 3-phosphate_C3H9O6P -> CoA_C21H36N7O16P3S + 1-Acyl-sn-glycerol 3-phosphate_C4H8O7PR | cytoplasm | - | PAS_chr1-3_0081 or PAS_chr3_0073 | -
sn-glycerol-3-phosphate phosphohydrolase | H2O_H2O + sn-Glycerol 3-phosphate_C3H9O6P -> Orthophosphate_H3PO4 + Glycerol_C3H8O3 | cytoplasm | - | PAS_chr2-1_0016 | -
Glycerol:NAD+ oxidoreductase | NAD+_C21H28N7O14P2 + Glycerol_C3H8O3 <-> NADH_C21H29N7O14P2 + H+_H + D-Glyceraldehyde_C3H6O3 | cytoplasm | - | - | -
Glycerol:NADP+ oxidoreductase | H+_H + NADPH_C21H30N7O17P3 + D-Glyceraldehyde_C3H6O3 -> NADP+_C21H29N7O17P3 + Glycerol_C3H8O3 | cytoplasm | - | - | -
ATP:glycerol 3-phosphotransferase | ATP_C10H16N5O13P3 + Glycerol_C3H8O3 -> ADP_C10H15N5O10P2 + sn-Glycerol 3-phosphate_C3H9O6P | cytoplasm | - | PAS_chr4_0783 | -
ATP:glycerone phosphotransferase | ATP_C10H16N5O13P3 + Glycerone_C3H6O3 -> ADP_C10H15N5O10P2 + Glycerone phosphate_C3H7O6P | cytoplasm | - | PAS_chr3_0841 | -